# Metabolic pathways - Wukongibacter sp. M2B1
KEGG pathway wuk01100
Organism: Wukongibacter sp. M2B1 (Prokaryotes > Bacteria > Clostridia > Wukongibacter)
Projected from a reference pathway through KEGG orthologs, so not all of it need apply to this organism.
Only part of this genome's gene assignments is listed here.
Class: Pathway map

Reactions:
- 2-Oxoglutarate <=> L-Glutamate. L-Glutamate + NADP+ + H2O <=> 2-Oxoglutarate + Ammonia + NADPH + H+ (R00248, EC 1.4.1.4). Catalysed by glutamate dehydrogenase (NADP+): gdhA (R9X45_03425).
- L-Methionine <=> S-Adenosyl-L-methionine. Orthophosphate + Diphosphate + S-Adenosyl-L-methionine <=> ATP + L-Methionine + H2O (R00177, EC 2.5.1.6). Catalysed by S-adenosylmethionine synthetase: metK (R9X45_03005).
- Cobalt-precorrin 5B <=> Cobalt-precorrin 6. Cobalt-precorrin 5B + S-Adenosyl-L-methionine <=> Cobalt-precorrin 6 + S-Adenosyl-L-homocysteine (R07773, EC 2.1.1.195). Catalysed by cobalt-precorrin-5B (C1)-methyltransferase: cbiD (R9X45_17620).
- 2-(Formamido)-N1-(5'-phosphoribosyl)acetamidine <=> Aminoimidazole ribotide. ATP + 2-(Formamido)-N1-(5'-phosphoribosyl)acetamidine <=> ADP + Orthophosphate + Aminoimidazole ribotide (R04208, EC 6.3.3.1). Catalysed by phosphoribosylformylglycinamidine cyclo-ligase: purM (R9X45_03900).
- 2-Dehydro-3-deoxy-D-arabino-heptonate 7-phosphate <=> 3-Dehydroquinate. 2-Dehydro-3-deoxy-D-arabino-heptonate 7-phosphate <=> 3-Dehydroquinate + Orthophosphate (R03083, EC 4.2.3.4). Catalysed by 3-dehydroquinate synthase: aroB (R9X45_04375).
- Acetyl phosphate <=> Acetyl-CoA. Acetyl-CoA + Orthophosphate <=> CoA + Acetyl phosphate (R00230, EC 2.3.1.8). Catalysed by putative phosphotransacetylase: R9X45_12970.
- Carbamoyl phosphate <=> L-Citrulline. Carbamoyl phosphate + L-Ornithine <=> Orthophosphate + L-Citrulline (R01398, EC 2.1.3.3). Catalysed by ornithine carbamoyltransferase: argF (R9X45_20730).
- Sulfate <=> Adenylyl sulfate. ATP + Sulfate <=> Diphosphate + Adenylyl sulfate (R00529, EC 2.7.7.4). Catalysed by sulfate adenylyltransferase subunit 2: cysD (R9X45_16105).
- D-Ribose 5-phosphate + D-Glyceraldehyde 3-phosphate + L-Glutamine <=> Pyridoxal phosphate. D-Ribose 5-phosphate + D-Glyceraldehyde 3-phosphate + L-Glutamine <=> Pyridoxal phosphate + L-Glutamate + 3 H2O + Orthophosphate (R10089, EC 4.3.3.6). Catalysed by pyridoxal 5'-phosphate synthase pdxS subunit: pdxS (R9X45_05200).
- Propanoyl-CoA <=> Propanoyl phosphate. Propanoyl-CoA + Orthophosphate <=> Propanoyl phosphate + CoA (R00921, EC 2.3.1.8). Catalysed by putative phosphotransacetylase: R9X45_12970.
- alpha-D-Glucose 6-phosphate <=> alpha-D-Glucose. Protein N(pi)-phospho-L-histidine + D-Glucose <=> Protein histidine + alpha-D-Glucose 6-phosphate (R02738, EC 2.7.1.199). Catalysed by sugar PTS system EIIA component: R9X45_10970, R9X45_22595.
- sn-Glycerol 3-phosphate <=> Glycerol. ATP + Glycerol <=> ADP + sn-Glycerol 3-phosphate (R00847, EC 2.7.1.30). Catalysed by glycerol kinase: glpK (R9X45_12545).

Other genes on the map:
- atpD (R9X45_02775): F-type H+/Na+-transporting ATPase subunit beta [K02112; EC 7.1.2.2, 7.2.2.1]
